One subsystem of SRR9220378.asm1 (Gibbons-Lab/2021_microbiome_course_data), a genome-scale metabolic model of an organism or community that the file does not name: 11 reactions and 13 genes.
The model file names no subsystems; reactions are grouped by the subsystem or pathway that their identifiers have in BiGG, VMH, KEGG or MetaCyc, so a group may be only a fragment of its pathway.

- Acetate + ATP <-> Acetyl phosphate + ADP in the cytosol. Acetate kinase (EC 2.7.2.1, 2.7.2.15), encoded by k141_16_281 or k141_16_477. Rhea 11352, 11353; KEGG R00315; MetaNetX MNXR95269.
- Acetyl-CoA + Phosphate <-> Acetyl phosphate + Coenzyme A in the cytosol. Phosphotransacetylase (EC 2.3.1.8), encoded by k141_16_282. Rhea 19521, 19522; KEGG R00230; MetaNetX MNXR103319.
- L-Lactaldehyde + Nicotinamide adenine dinucleotide <-> H+ + Methylglyoxal + Nicotinamide adenine dinucleotide - reduced in the cytosol. Alcohol dehydrogenase (L-lactaldehyde) (EC 1.1.1.21, 1.1.1.6, 1.1.1.78), encoded by k141_16_153. KEGG R02531, R10715; MetaNetX MNXR95715.
- Acetol cytosol + H+ + Nicotinamide adenine dinucleotide phosphate - reduced -> (S)-Propane-1,2-diol + Nicotinamide adenine dinucleotide phosphate in the cytosol. Aldose reductase (acetol), encoded by k141_12_159 or k141_17_108. MetaNetX MNXR95789.
- L-Lactate <-> D-Lactate in the cytosol. Lactate racemase (EC 5.1.2.1), encoded by k141_11_95. Rhea 10960, 10961; KEGG R01450; MetaNetX MNXR101281.
- D-Lactate + Nicotinamide adenine dinucleotide <-> H+ + Nicotinamide adenine dinucleotide - reduced + Pyruvate in the cytosol. D-lactate dehydrogenase (EC 1.1.1.28), encoded by k141_12_171. Rhea 16369, 16370; KEGG R00704; MetaNetX MNXR101037.
- Coenzyme A + Pyruvate -> Acetyl-CoA + Formate in the cytosol. Pyruvate formate lyase (EC 2.3.1.54), encoded by k141_10_102 or (k141_10_101 and k141_10_102). Rhea 11844, 11845; KEGG R00212; MetaNetX MNXR102514.
- Acetaldehyde + Coenzyme A + Nicotinamide adenine dinucleotide <-> Acetyl-CoA + H+ + Nicotinamide adenine dinucleotide - reduced in the cytosol. Acetaldehyde dehydrogenase (acetylating) (EC 1.2.1.10), encoded by k141_12_159 or k141_16_487. Rhea 23288, 23289; KEGG R00228; MetaNetX MNXR95210.
- ATP [cytosol] + H2O [cytosol] + Sodium [cytosol] -> ADP [cytosol] + H+ [cytosol] + Sodium [extracellular space] + Phosphate [cytosol]. Sodium transport out via ABC system (EC 3.6.3.15, 3.6.3.7), encoded by k141_11_25. Rhea 14633, 14634; MetaNetX MNXR101802.
- Acetaldehyde + H+ + Nicotinamide adenine dinucleotide - reduced <-> Ethanol + Nicotinamide adenine dinucleotide in the cytosol. Alcohol dehydrogenase  reverse rxn  acetaldehyde   ethanol (EC 1.1.1.1, 1.1.1.71), encoded by k141_12_70 or k141_16_153. Rhea 25290, 25291; KEGG R00754; MetaNetX MNXR95725.
- Ethanol + Nicotinamide adenine dinucleotide <-> Acetaldehyde + H+ + Nicotinamide adenine dinucleotide - reduced in the cytosol. Alcohol dehydrogenase (ethanol) (EC 1.1.1.1, 1.1.1.71), encoded by k141_12_159 or k141_12_70 or k141_16_153 or k141_16_487. Rhea 25290, 25291; KEGG R00754; MetaNetX MNXR95725.

Genes: k141_12_159, k141_16_487, k141_16_281, k141_16_477, k141_16_153, k141_12_70, k141_17_108, k141_12_171, k141_11_95, k141_11_25, k141_10_102, k141_10_101, k141_16_282

Subsystem: Pyruvate metabolism